AGORA 1.03 Eubacterium ramulus ATCC 29099: Glutamate metabolism
Organism: Eubacterium ramulus ATCC 29099
4 reactions and 7 genes.

reaction | equation | compartment | EC | gene rule | PMID
GLUR: glutamate racemase | D-Glutamate <=> L-glutamate(1-) | cytosol | 5.1.1.3 | g.208433.CDS.109 | -
GLNS: Glutamine Synthetase | ATP + L-glutamate(1-) + Ammonium => ADP + L-glutamine + proton + hydrogenphosphate | cytosol | 6.3.1.2 | g.208433.CDS.2023 or g.208433.CDS.1100 | -
GLUOX: L-Glutamate:NADP+ oxidoreductase (transaminating) | 2 L-glutamate(1-) + Nicotinamide adenine dinucleotide phosphate <=> 2-Oxoglutarate + L-glutamine + proton + Nicotinamide adenine dinucleotide phosphate - reduced | cytosol | - | g.208433.CDS.1476 and (g.208433.CDS.2048 or g.208433.CDS.1330) | -
GLUDy: glutamate dehydrogenase (NADP) | L-glutamate(1-) + Water + Nicotinamide adenine dinucleotide phosphate <=> 2-Oxoglutarate + proton + Nicotinamide adenine dinucleotide phosphate - reduced + Ammonium | cytosol | 1.4.1.13, 1.4.1.3, 1.4.1.4 | g.208433.CDS.2899 | -